D-Glutamine and D-glutamate metabolism in Pseudomonas aeruginosa
Subsystem of Pseudomonas_aeruginosa_F30658_SEED_model (liaochen1988/Source_code_for_Pseudomonas_Metabolomics_Paper), a genome-scale metabolic model of Pseudomonas aeruginosa. It holds 4 reactions and 4 genes.
The model file names no subsystems; reactions are grouped by the subsystem or pathway that their identifiers have in BiGG, VMH, KEGG or MetaCyc, so a group may be only a fragment of its pathway.

1. glutamate racemase (rxn00193_c0), EC 5.1.1.3
   L-Glutamate <=> D-Glutamate  (cytosol_0)
   Genes: fig|287.6614.peg.5858 or fig|287.6614.peg.6621

2. D glutamate hydro lyase cyclizing 5 oxo D proline forming (rxn01157_c0), EC 4.2.1.48
   D-Glutamate <=> H2O + 5-Oxo-D-proline  (cytosol_0)
   Genes: fig|287.6614.peg.2012 or fig|287.6614.peg.1620

3. UDP-N-acetylmuramoyl-L-alanine:D-glutamate ligase(ADP-forming) (rxn02008_c0), EC 6.3.2.9
   ATP + UDP-N-acetylmuramoyl-L-alanine + D-Glutamate => ADP + Phosphate + H+ + UDP-N-acetylmuramoyl-L-alanyl-D-glutamate  (cytosol_0)
   Genes: unknown gene

4. UDP-N-acetylmuramate:L-alanine ligase (ADP-forming) (rxn02286_c0), EC 6.3.2.8
   UDP-MurNAc + L-Alanine + ATP => ADP + UDP-N-acetylmuramoyl-L-alanine + Phosphate + H+  (cytosol_0)
   Genes: unknown gene

Genes: fig|287.6614.peg.2012, fig|287.6614.peg.1620, fig|287.6614.peg.5858, fig|287.6614.peg.6621